# Metabolic pathways - Cedecea neteri M006 (part 1 of 10)
KEGG pathway cem01100
Organism: Cedecea neteri M006 (Prokaryotes > Bacteria > Enterobacteria > Cedecea)
Projected from a reference pathway through KEGG orthologs, so not all of it need apply to this organism.
Class: Pathway map

Fatty acid biosynthesis, elongation (module M00083, complete in this genome)
1. Acetyl-[acyl-carrier protein] + Malonyl-[acyl-carrier protein] <=> Acetoacetyl-[acp]. Acetyl-[acyl-carrier protein] + Malonyl-[acyl-carrier protein] <=> Acetoacetyl-[acp] + CO2 + Acyl-carrier protein (R04355, EC 2.3.1.179, 2.3.1.41). Catalysed by 3-oxoacyl-[acyl-carrier-protein] synthase I: LH23_11205, LH23_21840; 3-oxoacyl-[acyl-carrier-protein] synthase II: LH23_01525, LH23_11190, LH23_13725.
2. Acetoacetyl-[acp] <=> (3R)-3-Hydroxybutanoyl-[acyl-carrier protein]. (3R)-3-Hydroxybutanoyl-[acyl-carrier protein] + NADP+ <=> Acetoacetyl-[acp] + NADPH + H+ (R04533, EC 1.1.1.100). Catalysed by 3-oxoacyl-[acyl-carrier protein] reductase: fabG (LH23_11195), fabG (LH23_13715), LH23_17160.
3. (3R)-3-Hydroxybutanoyl-[acyl-carrier protein] <=> But-2-enoyl-[acyl-carrier protein]. (3R)-3-Hydroxybutanoyl-[acyl-carrier protein] <=> But-2-enoyl-[acyl-carrier protein] + H2O (R04428, EC 4.2.1.59). Catalysed by 3-hydroxyacyl-[acyl-carrier protein] dehydratase / trans-2-decenoyl-[acyl-carrier protein] isomerase: LH23_12965; 3-hydroxyacyl-[acyl-carrier-protein] dehydratase: LH23_09325.
4. But-2-enoyl-[acyl-carrier protein] <=> Butyryl-[acp]. Butyryl-[acp] + NAD+ <=> But-2-enoyl-[acyl-carrier protein] + NADH + H+ (R04429, EC 1.3.1.9). Catalysed by enoyl-[acyl-carrier protein] reductase I: LH23_18040. Alternatively: Butyryl-[acp] + NADP+ <=> But-2-enoyl-[acyl-carrier protein] + NADPH + H+ (R04430, EC 1.3.1.10). Catalysed by enoyl-[acyl-carrier protein] reductase I: LH23_18040.
5. Butyryl-[acp] + Malonyl-[acyl-carrier protein] <=> 3-Oxohexanoyl-[acp]. Butyryl-[acp] + Malonyl-[acyl-carrier protein] <=> 3-Oxohexanoyl-[acp] + CO2 + Acyl-carrier protein (R04952, EC 2.3.1.179, 2.3.1.41). Catalysed by 3-oxoacyl-[acyl-carrier-protein] synthase I: LH23_11205, LH23_21840; 3-oxoacyl-[acyl-carrier-protein] synthase II: LH23_01525, LH23_11190, LH23_13725.
6. 3-Oxohexanoyl-[acp] <=> (3R)-3-Hydroxyhexanoyl-[acyl-carrier protein]. (3R)-3-Hydroxyhexanoyl-[acyl-carrier protein] + NADP+ <=> 3-Oxohexanoyl-[acp] + NADPH + H+ (R04953, EC 1.1.1.100). Catalysed by 3-oxoacyl-[acyl-carrier protein] reductase: fabG, LH23_17160.
7. (3R)-3-Hydroxyhexanoyl-[acyl-carrier protein] <=> trans-Hex-2-enoyl-[acp]. (3R)-3-Hydroxyhexanoyl-[acyl-carrier protein] <=> trans-Hex-2-enoyl-[acp] + H2O (R04954, EC 4.2.1.59). Catalysed by 3-hydroxyacyl-[acyl-carrier protein] dehydratase / trans-2-decenoyl-[acyl-carrier protein] isomerase: LH23_12965; 3-hydroxyacyl-[acyl-carrier-protein] dehydratase: LH23_09325.
8. trans-Hex-2-enoyl-[acp] <=> Hexanoyl-[acp]. Hexanoyl-[acp] + NAD+ <=> trans-Hex-2-enoyl-[acp] + NADH + H+ (R04955, EC 1.3.1.9). Catalysed by enoyl-[acyl-carrier protein] reductase I: LH23_18040. Alternatively: Hexanoyl-[acp] + NADP+ <=> trans-Hex-2-enoyl-[acp] + NADPH + H+ (R04956, EC 1.3.1.10). Catalysed by enoyl-[acyl-carrier protein] reductase I: LH23_18040.
9. Hexanoyl-[acp] + Malonyl-[acyl-carrier protein] <=> 3-Oxooctanoyl-[acp]. Hexanoyl-[acp] + Malonyl-[acyl-carrier protein] <=> 3-Oxooctanoyl-[acp] + CO2 + Acyl-carrier protein (R04957, EC 2.3.1.179, 2.3.1.41). Catalysed by 3-oxoacyl-[acyl-carrier-protein] synthase I: LH23_11205, LH23_21840; 3-oxoacyl-[acyl-carrier-protein] synthase II: LH23_01525, LH23_11190, LH23_13725.
10. 3-Oxooctanoyl-[acp] <=> (3R)-3-Hydroxyoctanoyl-[acyl-carrier protein]. (3R)-3-Hydroxyoctanoyl-[acyl-carrier protein] + NADP+ <=> 3-Oxooctanoyl-[acp] + NADPH + H+ (R04536, EC 1.1.1.100). Catalysed by 3-oxoacyl-[acyl-carrier protein] reductase: fabG, LH23_17160.
11. (3R)-3-Hydroxyoctanoyl-[acyl-carrier protein] <=> trans-Oct-2-enoyl-[acp]. (3R)-3-Hydroxyoctanoyl-[acyl-carrier protein] <=> trans-Oct-2-enoyl-[acp] + H2O (R04537, EC 4.2.1.59). Catalysed by 3-hydroxyacyl-[acyl-carrier protein] dehydratase / trans-2-decenoyl-[acyl-carrier protein] isomerase: LH23_12965; 3-hydroxyacyl-[acyl-carrier-protein] dehydratase: LH23_09325.
12. trans-Oct-2-enoyl-[acp] <=> Octanoyl-[acp]. Octanoyl-[acp] + NAD+ <=> trans-Oct-2-enoyl-[acp] + NADH + H+ (R04958, EC 1.3.1.9). Catalysed by enoyl-[acyl-carrier protein] reductase I: LH23_18040. Alternatively: Octanoyl-[acp] + NADP+ <=> trans-Oct-2-enoyl-[acp] + NADPH + H+ (R04959, EC 1.3.1.10). Catalysed by enoyl-[acyl-carrier protein] reductase I: LH23_18040.
13. Octanoyl-[acp] + Malonyl-[acyl-carrier protein] <=> 3-Oxodecanoyl-[acp]. Octanoyl-[acp] + Malonyl-[acyl-carrier protein] <=> 3-Oxodecanoyl-[acp] + CO2 + Acyl-carrier protein (R04960, EC 2.3.1.179, 2.3.1.41). Catalysed by 3-oxoacyl-[acyl-carrier-protein] synthase I: LH23_11205, LH23_21840; 3-oxoacyl-[acyl-carrier-protein] synthase II: LH23_01525, LH23_11190, LH23_13725.
14. 3-Oxodecanoyl-[acp] <=> (3R)-3-Hydroxydecanoyl-[acyl-carrier protein]. (3R)-3-Hydroxydecanoyl-[acyl-carrier protein] + NADP+ <=> 3-Oxodecanoyl-[acp] + NADPH (R04534, EC 1.1.1.100). Catalysed by 3-oxoacyl-[acyl-carrier protein] reductase: fabG, LH23_17160.
15. (3R)-3-Hydroxydecanoyl-[acyl-carrier protein] <=> trans-Dec-2-enoyl-[acp]. (3R)-3-Hydroxydecanoyl-[acyl-carrier protein] <=> trans-Dec-2-enoyl-[acp] + H2O (R04535, EC 4.2.1.59). Catalysed by 3-hydroxyacyl-[acyl-carrier protein] dehydratase / trans-2-decenoyl-[acyl-carrier protein] isomerase: LH23_12965; 3-hydroxyacyl-[acyl-carrier-protein] dehydratase: LH23_09325.
16. trans-Dec-2-enoyl-[acp] <=> Decanoyl-[acp]. Decanoyl-[acp] + NAD+ <=> trans-Dec-2-enoyl-[acp] + NADH + H+ (R04961, EC 1.3.1.9). Catalysed by enoyl-[acyl-carrier protein] reductase I: LH23_18040. Alternatively: Decanoyl-[acp] + NADP+ <=> trans-Dec-2-enoyl-[acp] + NADPH + H+ (R04962, EC 1.3.1.10). Catalysed by enoyl-[acyl-carrier protein] reductase I: LH23_18040.
17. Decanoyl-[acp] + Malonyl-[acyl-carrier protein] <=> 3-Oxododecanoyl-[acp]. Decanoyl-[acp] + Malonyl-[acyl-carrier protein] <=> 3-Oxododecanoyl-[acp] + CO2 + Acyl-carrier protein (R04963, EC 2.3.1.179, 2.3.1.41). Catalysed by 3-oxoacyl-[acyl-carrier-protein] synthase I: LH23_11205, LH23_21840; 3-oxoacyl-[acyl-carrier-protein] synthase II: LH23_01525, LH23_11190, LH23_13725.
18. 3-Oxododecanoyl-[acp] <=> (3R)-3-Hydroxydodecanoyl-[acyl-carrier protein]. (3R)-3-Hydroxydodecanoyl-[acyl-carrier protein] + NADP+ <=> 3-Oxododecanoyl-[acp] + NADPH + H+ (R04964, EC 1.1.1.100). Catalysed by 3-oxoacyl-[acyl-carrier protein] reductase: fabG, LH23_17160.
19. (3R)-3-Hydroxydodecanoyl-[acyl-carrier protein] <=> trans-Dodec-2-enoyl-[acp]. (3R)-3-Hydroxydodecanoyl-[acyl-carrier protein] <=> trans-Dodec-2-enoyl-[acp] + H2O (R04965, EC 4.2.1.59). Catalysed by 3-hydroxyacyl-[acyl-carrier protein] dehydratase / trans-2-decenoyl-[acyl-carrier protein] isomerase: LH23_12965; 3-hydroxyacyl-[acyl-carrier-protein] dehydratase: LH23_09325.
20. trans-Dodec-2-enoyl-[acp] <=> Dodecanoyl-[acyl-carrier protein]. Dodecanoyl-[acyl-carrier protein] + NAD+ <=> trans-Dodec-2-enoyl-[acp] + NADH + H+ (R04724, EC 1.3.1.9). Catalysed by enoyl-[acyl-carrier protein] reductase I: LH23_18040. Alternatively: Dodecanoyl-[acyl-carrier protein] + NADP+ <=> trans-Dodec-2-enoyl-[acp] + NADPH + H+ (R04725, EC 1.3.1.10). Catalysed by enoyl-[acyl-carrier protein] reductase I: LH23_18040.
21. Dodecanoyl-[acyl-carrier protein] + Malonyl-[acyl-carrier protein] <=> 3-Oxotetradecanoyl-[acp]. Dodecanoyl-[acyl-carrier protein] + Malonyl-[acyl-carrier protein] <=> 3-Oxotetradecanoyl-[acp] + CO2 + Acyl-carrier protein (R04726, EC 2.3.1.179, 2.3.1.41). Catalysed by 3-oxoacyl-[acyl-carrier-protein] synthase I: LH23_11205, LH23_21840; 3-oxoacyl-[acyl-carrier-protein] synthase II: LH23_01525, LH23_11190, LH23_13725.
22. 3-Oxotetradecanoyl-[acp] <=> (3R)-3-Hydroxytetradecanoyl-[acyl-carrier protein]. (3R)-3-Hydroxytetradecanoyl-[acyl-carrier protein] + NADP+ <=> 3-Oxotetradecanoyl-[acp] + NADPH + H+ (R04566, EC 1.1.1.100). Catalysed by 3-oxoacyl-[acyl-carrier protein] reductase: fabG, LH23_17160.
23. (3R)-3-Hydroxytetradecanoyl-[acyl-carrier protein] <=> trans-Tetradec-2-enoyl-[acp]. (3R)-3-Hydroxytetradecanoyl-[acyl-carrier protein] <=> trans-Tetradec-2-enoyl-[acp] + H2O (R04568, EC 4.2.1.59). Catalysed by 3-hydroxyacyl-[acyl-carrier protein] dehydratase / trans-2-decenoyl-[acyl-carrier protein] isomerase: LH23_12965; 3-hydroxyacyl-[acyl-carrier-protein] dehydratase: LH23_09325.
24. trans-Tetradec-2-enoyl-[acp] <=> Tetradecanoyl-[acp]. Tetradecanoyl-[acp] + NAD+ <=> trans-Tetradec-2-enoyl-[acp] + NADH + H+ (R04966, EC 1.3.1.9). Catalysed by enoyl-[acyl-carrier protein] reductase I: LH23_18040. Alternatively: Tetradecanoyl-[acp] + NADP+ <=> trans-Tetradec-2-enoyl-[acp] + NADPH + H+ (R04967, EC 1.3.1.10). Catalysed by enoyl-[acyl-carrier protein] reductase I: LH23_18040.
25. Tetradecanoyl-[acp] + Malonyl-[acyl-carrier protein] <=> 3-Oxohexadecanoyl-[acp]. Tetradecanoyl-[acp] + Malonyl-[acyl-carrier protein] <=> 3-Oxohexadecanoyl-[acp] + CO2 + Acyl-carrier protein (R04968, EC 2.3.1.179, 2.3.1.41). Catalysed by 3-oxoacyl-[acyl-carrier-protein] synthase I: LH23_11205, LH23_21840; 3-oxoacyl-[acyl-carrier-protein] synthase II: LH23_01525, LH23_11190, LH23_13725.
26. 3-Oxohexadecanoyl-[acp] <=> (3R)-3-Hydroxypalmitoyl-[acyl-carrier protein]. (3R)-3-Hydroxypalmitoyl-[acyl-carrier protein] + NADP+ <=> 3-Oxohexadecanoyl-[acp] + NADPH + H+ (R04543, EC 1.1.1.100). Catalysed by 3-oxoacyl-[acyl-carrier protein] reductase: fabG, LH23_17160.
27. (3R)-3-Hydroxypalmitoyl-[acyl-carrier protein] <=> trans-Hexadec-2-enoyl-[acp]. (3R)-3-Hydroxypalmitoyl-[acyl-carrier protein] <=> trans-Hexadec-2-enoyl-[acp] + H2O (R04544, EC 4.2.1.59). Catalysed by 3-hydroxyacyl-[acyl-carrier protein] dehydratase / trans-2-decenoyl-[acyl-carrier protein] isomerase: LH23_12965; 3-hydroxyacyl-[acyl-carrier-protein] dehydratase: LH23_09325.
28. trans-Hexadec-2-enoyl-[acp] <=> Hexadecanoyl-[acp]. Hexadecanoyl-[acp] + NAD+ <=> trans-Hexadec-2-enoyl-[acp] + NADH + H+ (R04969, EC 1.3.1.9). Catalysed by enoyl-[acyl-carrier protein] reductase I: LH23_18040. Alternatively: Hexadecanoyl-[acp] + NADP+ <=> trans-Hexadec-2-enoyl-[acp] + NADPH + H+ (R04970, EC 1.3.1.10). Catalysed by enoyl-[acyl-carrier protein] reductase I: LH23_18040.

beta-Oxidation (module M00087, complete in this genome)
1. Palmitoyl-CoA <=> trans-Hexadec-2-enoyl-CoA. Palmitoyl-CoA + FAD <=> trans-Hexadec-2-enoyl-CoA + FADH2 (R01279, EC 1.3.99.-). Catalysed by acyl-CoA dehydrogenase: fadE (LH23_09580).
2. trans-Hexadec-2-enoyl-CoA <=> (S)-3-Hydroxyhexadecanoyl-CoA. (S)-3-Hydroxyhexadecanoyl-CoA <=> trans-Hexadec-2-enoyl-CoA + H2O (R04738, EC 4.2.1.17). Catalysed by enoyl-CoA hydratase: LH23_16480; 3-hydroxyacyl-CoA dehydrogenase / enoyl-CoA hydratase / 3-hydroxybutyryl-CoA epimerase: fadJ (LH23_21890); 3-hydroxyacyl-CoA dehydrogenase / enoyl-CoA hydratase / 3-hydroxybutyryl-CoA epimerase / enoyl-CoA isomerase: fadB (LH23_06285).
3. (S)-3-Hydroxyhexadecanoyl-CoA <=> 3-Oxopalmitoyl-CoA. (S)-3-Hydroxyhexadecanoyl-CoA + NAD+ <=> 3-Oxopalmitoyl-CoA + NADH + H+ (R04737, EC 1.1.1.35). Catalysed by 3-hydroxyacyl-CoA dehydrogenase / enoyl-CoA hydratase / 3-hydroxybutyryl-CoA epimerase: fadJ; 3-hydroxyacyl-CoA dehydrogenase / enoyl-CoA hydratase / 3-hydroxybutyryl-CoA epimerase / enoyl-CoA isomerase: fadB.
4. 3-Oxopalmitoyl-CoA <=> Tetradecanoyl-CoA + Acetyl-CoA. Tetradecanoyl-CoA + Acetyl-CoA <=> CoA + 3-Oxopalmitoyl-CoA (R03991, EC 2.3.1.16). Catalysed by acetyl-CoA acyltransferase: fadA (LH23_06280), fadI (LH23_21895).
5. Tetradecanoyl-CoA <=> trans-Tetradec-2-enoyl-CoA. Tetradecanoyl-CoA + FAD <=> trans-Tetradec-2-enoyl-CoA + FADH2 (R03990, EC 1.3.99.-). Catalysed by acyl-CoA dehydrogenase: fadE.
6. trans-Tetradec-2-enoyl-CoA <=> (S)-3-Hydroxytetradecanoyl-CoA. (S)-3-Hydroxytetradecanoyl-CoA <=> trans-Tetradec-2-enoyl-CoA + H2O (R04740, EC 4.2.1.17). Catalysed by enoyl-CoA hydratase: LH23_16480; 3-hydroxyacyl-CoA dehydrogenase / enoyl-CoA hydratase / 3-hydroxybutyryl-CoA epimerase: fadJ; 3-hydroxyacyl-CoA dehydrogenase / enoyl-CoA hydratase / 3-hydroxybutyryl-CoA epimerase / enoyl-CoA isomerase: fadB.
7. (S)-3-Hydroxytetradecanoyl-CoA <=> 3-Oxotetradecanoyl-CoA. (S)-3-Hydroxytetradecanoyl-CoA + NAD+ <=> 3-Oxotetradecanoyl-CoA + NADH (R04739, EC 1.1.1.35). Catalysed by 3-hydroxyacyl-CoA dehydrogenase / enoyl-CoA hydratase / 3-hydroxybutyryl-CoA epimerase: fadJ; 3-hydroxyacyl-CoA dehydrogenase / enoyl-CoA hydratase / 3-hydroxybutyryl-CoA epimerase / enoyl-CoA isomerase: fadB.
8. 3-Oxotetradecanoyl-CoA <=> Lauroyl-CoA + Acetyl-CoA. Lauroyl-CoA + Acetyl-CoA <=> CoA + 3-Oxotetradecanoyl-CoA (R03858, EC 2.3.1.16). Catalysed by acetyl-CoA acyltransferase: fadA, fadI.
9. Lauroyl-CoA <=> 2-trans-Dodecenoyl-CoA. Lauroyl-CoA + FAD <=> 2-trans-Dodecenoyl-CoA + FADH2 (R03857, EC 1.3.99.-). Catalysed by acyl-CoA dehydrogenase: fadE.
10. 2-trans-Dodecenoyl-CoA <=> (S)-3-Hydroxydodecanoyl-CoA. (S)-3-Hydroxydodecanoyl-CoA <=> 2-trans-Dodecenoyl-CoA + H2O (R04170, EC 4.2.1.17). Catalysed by enoyl-CoA hydratase: LH23_16480; 3-hydroxyacyl-CoA dehydrogenase / enoyl-CoA hydratase / 3-hydroxybutyryl-CoA epimerase: fadJ; 3-hydroxyacyl-CoA dehydrogenase / enoyl-CoA hydratase / 3-hydroxybutyryl-CoA epimerase / enoyl-CoA isomerase: fadB.
11. (S)-3-Hydroxydodecanoyl-CoA <=> 3-Oxododecanoyl-CoA. (S)-3-Hydroxydodecanoyl-CoA + NAD+ <=> 3-Oxododecanoyl-CoA + NADH + H+ (R04741, EC 1.1.1.35). Catalysed by 3-hydroxyacyl-CoA dehydrogenase / enoyl-CoA hydratase / 3-hydroxybutyryl-CoA epimerase: fadJ; 3-hydroxyacyl-CoA dehydrogenase / enoyl-CoA hydratase / 3-hydroxybutyryl-CoA epimerase / enoyl-CoA isomerase: fadB.
12. 3-Oxododecanoyl-CoA <=> Decanoyl-CoA + Acetyl-CoA. Decanoyl-CoA + Acetyl-CoA <=> CoA + 3-Oxododecanoyl-CoA (R04742, EC 2.3.1.16). Catalysed by acetyl-CoA acyltransferase: fadA, fadI.
13. Decanoyl-CoA <=> trans-Dec-2-enoyl-CoA. Decanoyl-CoA + FAD <=> trans-Dec-2-enoyl-CoA + FADH2 (R04754, EC 1.3.99.-). Catalysed by acyl-CoA dehydrogenase: fadE.
14. trans-Dec-2-enoyl-CoA <=> (S)-Hydroxydecanoyl-CoA. (S)-Hydroxydecanoyl-CoA <=> trans-Dec-2-enoyl-CoA + H2O (R04744, EC 4.2.1.17). Catalysed by enoyl-CoA hydratase: LH23_16480; 3-hydroxyacyl-CoA dehydrogenase / enoyl-CoA hydratase / 3-hydroxybutyryl-CoA epimerase: fadJ; 3-hydroxyacyl-CoA dehydrogenase / enoyl-CoA hydratase / 3-hydroxybutyryl-CoA epimerase / enoyl-CoA isomerase: fadB.
15. (S)-Hydroxydecanoyl-CoA <=> 3-Oxodecanoyl-CoA. Reaction R04743. No gene is listed for this step.
16. 3-Oxodecanoyl-CoA <=> Octanoyl-CoA + Acetyl-CoA. Octanoyl-CoA + Acetyl-CoA <=> CoA + 3-Oxodecanoyl-CoA (R03778, EC 2.3.1.16). Catalysed by acetyl-CoA acyltransferase: fadA, fadI.
17. Octanoyl-CoA <=> trans-Oct-2-enoyl-CoA. Octanoyl-CoA + FAD <=> trans-Oct-2-enoyl-CoA + FADH2 (R03777, EC 1.3.99.-). Catalysed by acyl-CoA dehydrogenase: fadE.
18. trans-Oct-2-enoyl-CoA <=> (S)-3-Hydroxyoctanoyl-CoA. (S)-3-Hydroxyoctanoyl-CoA <=> trans-Oct-2-enoyl-CoA + H2O (R04746, EC 4.2.1.17). Catalysed by enoyl-CoA hydratase: LH23_16480; 3-hydroxyacyl-CoA dehydrogenase / enoyl-CoA hydratase / 3-hydroxybutyryl-CoA epimerase: fadJ; 3-hydroxyacyl-CoA dehydrogenase / enoyl-CoA hydratase / 3-hydroxybutyryl-CoA epimerase / enoyl-CoA isomerase: fadB.
19. (S)-3-Hydroxyoctanoyl-CoA <=> 3-Oxooctanoyl-CoA. (S)-3-Hydroxyoctanoyl-CoA + NAD+ <=> 3-Oxooctanoyl-CoA + NADH + H+ (R04745, EC 1.1.1.35). Catalysed by 3-hydroxyacyl-CoA dehydrogenase / enoyl-CoA hydratase / 3-hydroxybutyryl-CoA epimerase: fadJ; 3-hydroxyacyl-CoA dehydrogenase / enoyl-CoA hydratase / 3-hydroxybutyryl-CoA epimerase / enoyl-CoA isomerase: fadB.
20. 3-Oxooctanoyl-CoA <=> Hexanoyl-CoA + Acetyl-CoA. Hexanoyl-CoA + Acetyl-CoA <=> CoA + 3-Oxooctanoyl-CoA (R04747, EC 2.3.1.16). Catalysed by acetyl-CoA acyltransferase: fadA, fadI.
21. Hexanoyl-CoA <=> trans-Hex-2-enoyl-CoA. Hexanoyl-CoA + FAD <=> trans-Hex-2-enoyl-CoA + FADH2 (R04751, EC 1.3.99.-). Catalysed by acyl-CoA dehydrogenase: fadE.
22. trans-Hex-2-enoyl-CoA <=> (S)-Hydroxyhexanoyl-CoA. (S)-Hydroxyhexanoyl-CoA <=> trans-Hex-2-enoyl-CoA + H2O (R04749, EC 4.2.1.17). Catalysed by enoyl-CoA hydratase: LH23_16480; 3-hydroxyacyl-CoA dehydrogenase / enoyl-CoA hydratase / 3-hydroxybutyryl-CoA epimerase: fadJ; 3-hydroxyacyl-CoA dehydrogenase / enoyl-CoA hydratase / 3-hydroxybutyryl-CoA epimerase / enoyl-CoA isomerase: fadB.
23. (S)-Hydroxyhexanoyl-CoA <=> 3-Oxohexanoyl-CoA. (S)-Hydroxyhexanoyl-CoA + NAD+ <=> 3-Oxohexanoyl-CoA + NADH + H+ (R04748, EC 1.1.1.35). Catalysed by 3-hydroxyacyl-CoA dehydrogenase / enoyl-CoA hydratase / 3-hydroxybutyryl-CoA epimerase: fadJ; 3-hydroxyacyl-CoA dehydrogenase / enoyl-CoA hydratase / 3-hydroxybutyryl-CoA epimerase / enoyl-CoA isomerase: fadB.
24. 3-Oxohexanoyl-CoA <=> Butanoyl-CoA + Acetyl-CoA. Acetyl-CoA + Butanoyl-CoA <=> CoA + 3-Oxohexanoyl-CoA (R01177, EC 2.3.1.16). Catalysed by acetyl-CoA acyltransferase: fadA, fadI.
25. Butanoyl-CoA <=> Crotonoyl-CoA. Butanoyl-CoA + FAD <=> FADH2 + Crotonoyl-CoA (R01175, EC 1.3.99.-). Catalysed by acyl-CoA dehydrogenase: fadE.
26. Crotonoyl-CoA <=> (S)-3-Hydroxybutanoyl-CoA. (S)-3-Hydroxybutanoyl-CoA <=> Crotonoyl-CoA + H2O (R03026, EC 4.2.1.17). Catalysed by enoyl-CoA hydratase: LH23_16480; 3-hydroxyacyl-CoA dehydrogenase / enoyl-CoA hydratase / 3-hydroxybutyryl-CoA epimerase: fadJ; 3-hydroxyacyl-CoA dehydrogenase / enoyl-CoA hydratase / 3-hydroxybutyryl-CoA epimerase / enoyl-CoA isomerase: fadB.
27. (S)-3-Hydroxybutanoyl-CoA <=> Acetoacetyl-CoA. (S)-3-Hydroxybutanoyl-CoA + NAD+ <=> Acetoacetyl-CoA + NADH + H+ (R01975, EC 1.1.1.35). Catalysed by 3-hydroxyacyl-CoA dehydrogenase / enoyl-CoA hydratase / 3-hydroxybutyryl-CoA epimerase: fadJ; 3-hydroxyacyl-CoA dehydrogenase / enoyl-CoA hydratase / 3-hydroxybutyryl-CoA epimerase / enoyl-CoA isomerase: fadB.
28. Acetoacetyl-CoA <=> Acetyl-CoA. 2 Acetyl-CoA <=> CoA + Acetoacetyl-CoA (R00238, EC 2.3.1.16). Catalysed by acetyl-CoA acyltransferase: fadA, fadI.

Tetrahydrofolate biosynthesis, GTP => THF (module M00126, complete in this genome)
1. GTP <=> Formamidopyrimidine nucleoside triphosphate. GTP + H2O <=> Formamidopyrimidine nucleoside triphosphate (R00428, EC 3.5.4.16). Catalysed by GTP cyclohydrolase IA: folE (LH23_21160); GTP cyclohydrolase IB: LH23_13205.
2. Formamidopyrimidine nucleoside triphosphate <=> 2,5-Diaminopyrimidine nucleoside triphosphate. Formamidopyrimidine nucleoside triphosphate + H2O <=> 2,5-Diaminopyrimidine nucleoside triphosphate + Formate (R05046, EC 3.5.4.16). Catalysed by GTP cyclohydrolase IA: folE; GTP cyclohydrolase IB: LH23_13205.
3. 2,5-Diaminopyrimidine nucleoside triphosphate <=> 2,5-Diamino-6-(5'-triphosphoryl-3',4'-trihydroxy-2'-oxopentyl)-amino-4-oxopyrimidine (R05048, EC 3.5.4.16). Catalysed by GTP cyclohydrolase IA: folE; GTP cyclohydrolase IB: LH23_13205.
4. 2,5-Diamino-6-(5'-triphosphoryl-3',4'-trihydroxy-2'-oxopentyl)-amino-4-oxopyrimidine <=> 7,8-Dihydroneopterin 3'-triphosphate. 7,8-Dihydroneopterin 3'-triphosphate + H2O <=> 2,5-Diamino-6-(5'-triphosphoryl-3',4'-trihydroxy-2'-oxopentyl)-amino-4-oxopyrimidine (R04639, EC 3.5.4.16). Catalysed by GTP cyclohydrolase IA: folE; GTP cyclohydrolase IB: LH23_13205.
5. 7,8-Dihydroneopterin 3'-triphosphate <=> Dihydroneopterin phosphate. 7,8-Dihydroneopterin 3'-triphosphate + H2O <=> Dihydroneopterin phosphate + Diphosphate (R04638, EC 3.6.1.67). Catalysed by dihydroneopterin triphosphate diphosphatase: nudB (LH23_19365).
6. Dihydroneopterin phosphate <=> 7,8-Dihydroneopterin. Reaction R04621. No gene is listed for this step.
- Alternative to steps 5-6: 7,8-Dihydroneopterin 3'-triphosphate <=> 7,8-Dihydroneopterin. 7,8-Dihydroneopterin 3'-triphosphate + 3 H2O <=> 7,8-Dihydroneopterin + 3 Orthophosphate (R04620, EC 3.1.3.1). Catalysed by alkaline phosphatase: LH23_09990.
7. 7,8-Dihydroneopterin <=> 6-(Hydroxymethyl)-7,8-dihydropterin. 7,8-Dihydroneopterin <=> Glycolaldehyde + 6-(Hydroxymethyl)-7,8-dihydropterin (R03504, EC 4.1.2.25). Catalysed by 7,8-dihydroneopterin aldolase/epimerase/oxygenase: folB (LH23_08320).
8. 6-(Hydroxymethyl)-7,8-dihydropterin <=> 6-Hydroxymethyl-7,8-dihydropterin diphosphate. ATP + 6-(Hydroxymethyl)-7,8-dihydropterin <=> AMP + 6-Hydroxymethyl-7,8-dihydropterin diphosphate (R03503, EC 2.7.6.3). Catalysed by 2-amino-4-hydroxy-6-hydroxymethyldihydropteridine diphosphokinase: LH23_09150.
9. From the product of step 7: 6-(Hydroxymethyl)-7,8-dihydropterin <=> Dihydropteroate. 6-(Hydroxymethyl)-7,8-dihydropterin + 4-Aminobenzoate <=> Dihydropteroate + H2O (R03066, EC 2.5.1.15). Catalysed by dihydropteroate synthase: folP (LH23_02835).
10. From the product of step 8: 6-Hydroxymethyl-7,8-dihydropterin diphosphate <=> Dihydropteroate. 6-Hydroxymethyl-7,8-dihydropterin diphosphate + 4-Aminobenzoate <=> Diphosphate + Dihydropteroate (R03067, EC 2.5.1.15). Catalysed by dihydropteroate synthase: folP.
11. Dihydropteroate <=> Dihydrofolate. ATP + Dihydropteroate + L-Glutamate <=> ADP + Orthophosphate + Dihydrofolate (R02237, EC 6.3.2.12, 6.3.2.17). Catalysed by dihydrofolate synthase / folylpolyglutamate synthase: LH23_12105, LH23_21800.
12. Dihydrofolate <=> Tetrahydrofolate. Tetrahydrofolate + NAD+ <=> Dihydrofolate + NADH + H+ (R00936, EC 1.5.1.3). Catalysed by dihydrofolate reductase: folA (LH23_08765); dihydromonapterin reductase / dihydrofolate reductase: LH23_15245. Alternatively: Tetrahydrofolate + NADP+ <=> Dihydrofolate + NADPH + H+ (R00939, EC 1.5.1.3). Catalysed by dihydrofolate reductase: folA; dihydromonapterin reductase / dihydrofolate reductase: LH23_15245.

Citrate cycle (TCA cycle, Krebs cycle) (module M00009, complete in this genome)
1. Acetyl-CoA + Oxaloacetate <=> Citrate. Citrate + CoA <=> Acetyl-CoA + H2O + Oxaloacetate (R00351, EC 2.3.3.1). Catalysed by citrate synthase: gltA (LH23_11660).
2. Citrate <=> Isocitrate. Citrate <=> cis-Aconitate + H2O (R01325, EC 4.2.1.3). Catalysed by aconitate hydratase: LH23_18135; aconitate hydratase 2 / 2-methylisocitrate dehydratase: LH23_09080. Then: Isocitrate <=> cis-Aconitate + H2O (R01900, EC 4.2.1.3). Catalysed by aconitate hydratase: LH23_18135; aconitate hydratase 2 / 2-methylisocitrate dehydratase: LH23_09080. Alternatively: Citrate <=> Isocitrate (R01324, EC 4.2.1.3). Catalysed by aconitate hydratase: LH23_18135; aconitate hydratase 2 / 2-methylisocitrate dehydratase: LH23_09080.
3. Isocitrate <=> 2-Oxoglutarate. Isocitrate + NADP+ <=> Oxalosuccinate + NADPH + H+ (R01899, EC 1.1.1.42). Catalysed by isocitrate dehydrogenase: LH23_14005. Then: Oxalosuccinate <=> 2-Oxoglutarate + CO2 (R00268, EC 1.1.1.42). Catalysed by isocitrate dehydrogenase: LH23_14005. Alternatively: Isocitrate + NADP+ <=> 2-Oxoglutarate + CO2 + NADPH + H+ (R00267, EC 1.1.1.42). Catalysed by isocitrate dehydrogenase: LH23_14005.
4. 2-Oxoglutarate + Enzyme N6-(lipoyl)lysine => [Dihydrolipoyllysine-residue succinyltransferase] S-succinyldihydrolipoyllysine. 2-Oxoglutarate + Thiamin diphosphate <=> 3-Carboxy-1-hydroxypropyl-ThPP + CO2 (R00621, EC 1.2.4.2). Catalysed by 2-oxoglutarate dehydrogenase E1 component: LH23_11685. Then: 3-Carboxy-1-hydroxypropyl-ThPP + Enzyme N6-(lipoyl)lysine <=> [Dihydrolipoyllysine-residue succinyltransferase] S-succinyldihydrolipoyllysine + Thiamin diphosphate (R03316, EC 1.2.4.2). Catalysed by 2-oxoglutarate dehydrogenase E1 component: LH23_11685. Alternatively: 2-Oxoglutarate + Enzyme N6-(lipoyl)lysine <=> [Dihydrolipoyllysine-residue succinyltransferase] S-succinyldihydrolipoyllysine + CO2 (R01700, EC 1.2.4.2). Catalysed by 2-oxoglutarate dehydrogenase E1 component: LH23_11685.
5. [Dihydrolipoyllysine-residue succinyltransferase] S-succinyldihydrolipoyllysine => Succinyl-CoA + Enzyme N6-(dihydrolipoyl)lysine. Succinyl-CoA + Enzyme N6-(dihydrolipoyl)lysine <=> CoA + [Dihydrolipoyllysine-residue succinyltransferase] S-succinyldihydrolipoyllysine (R02570, EC 2.3.1.61). Catalysed by 2-oxoglutarate dehydrogenase E2 component (dihydrolipoamide succinyltransferase): LH23_11690.
6. Enzyme N6-(dihydrolipoyl)lysine <=> Enzyme N6-(lipoyl)lysine. Enzyme N6-(dihydrolipoyl)lysine + NAD+ <=> Enzyme N6-(lipoyl)lysine + NADH + H+ (R07618, EC 1.8.1.4). Catalysed by dihydrolipoyl dehydrogenase: LH23_09070.
7. Succinyl-CoA <=> Succinate. ATP + Succinate + CoA <=> ADP + Orthophosphate + Succinyl-CoA (R00405, EC 6.2.1.5). Catalysed by succinyl-CoA synthetase alpha subunit: LH23_11700; succinyl-CoA synthetase beta subunit: sucC (LH23_11695).
8. Succinate <=> Fumarate. Quinone + Succinate <=> Hydroquinone + Fumarate (R02164, EC 1.3.5.1). Catalysed by succinate dehydrogenase flavoprotein subunit: sdhA (LH23_11675); succinate dehydrogenase iron-sulfur subunit: sdhB (LH23_11680); succinate dehydrogenase cytochrome b subunit: sdhC (LH23_11665); succinate dehydrogenase membrane anchor subunit: sdhD (LH23_11670); succinate dehydrogenase flavoprotein subunit: LH23_07305; succinate dehydrogenase iron-sulfur subunit: LH23_07300; succinate dehydrogenase subunit C: LH23_07295; succinate dehydrogenase subunit D: LH23_07290.
9. Fumarate <=> (S)-Malate. (S)-Malate <=> Fumarate + H2O (R01082, EC 4.2.1.2). Catalysed by fumarate hydratase D: LH23_14070; fumarate hydratase, class I: LH23_09815, LH23_15215; fumarate hydratase, class II: fumC (LH23_15220).
10. (S)-Malate <=> Oxaloacetate. (S)-Malate + NAD+ <=> Oxaloacetate + NADH + H+ (R00342, EC 1.1.1.37). Catalysed by malate dehydrogenase: LH23_03080. Alternatively: (S)-Malate + Quinone <=> Oxaloacetate + Hydroquinone (R00361, EC 1.1.5.4). Catalysed by malate dehydrogenase (quinone): LH23_18875.

De novo purine biosynthesis, PRPP + glutamine => IMP (module M00048, complete in this genome)
1. 5-Phospho-alpha-D-ribose 1-diphosphate + L-Glutamine <=> 5-Phosphoribosylamine. 5-Phosphoribosylamine + Diphosphate + L-Glutamate <=> L-Glutamine + 5-Phospho-alpha-D-ribose 1-diphosphate + H2O (R01072, EC 2.4.2.14). Catalysed by amidophosphoribosyltransferase: LH23_21785.
2. 5-Phosphoribosylamine <=> 5'-Phosphoribosylglycinamide. ATP + 5-Phosphoribosylamine + Glycine <=> ADP + Orthophosphate + 5'-Phosphoribosylglycinamide (R04144, EC 6.3.4.13). Catalysed by phosphoribosylamine---glycine ligase: LH23_06500.
3. 5'-Phosphoribosylglycinamide <=> 5'-Phosphoribosyl-N-formylglycinamide. 10-Formyltetrahydrofolate + 5'-Phosphoribosylglycinamide <=> Tetrahydrofolate + 5'-Phosphoribosyl-N-formylglycinamide (R04325, EC 2.1.2.2). Catalysed by phosphoribosylglycinamide formyltransferase 1: purN (LH23_22990). Alternatively: Formate + ATP + 5'-Phosphoribosylglycinamide <=> ADP + Orthophosphate + 5'-Phosphoribosyl-N-formylglycinamide (R06974, EC 6.3.1.21). Catalysed by phosphoribosylglycinamide formyltransferase 2: LH23_19280.
4. 5'-Phosphoribosyl-N-formylglycinamide <=> 2-(Formamido)-N1-(5'-phosphoribosyl)acetamidine. ATP + 5'-Phosphoribosyl-N-formylglycinamide + L-Glutamine + H2O <=> ADP + Orthophosphate + 2-(Formamido)-N1-(5'-phosphoribosyl)acetamidine + L-Glutamate (R04463, EC 6.3.5.3). Catalysed by phosphoribosylformylglycinamidine synthase: LH23_00045, LH23_23380.
5. 2-(Formamido)-N1-(5'-phosphoribosyl)acetamidine <=> Aminoimidazole ribotide. ATP + 2-(Formamido)-N1-(5'-phosphoribosyl)acetamidine <=> ADP + Orthophosphate + Aminoimidazole ribotide (R04208, EC 6.3.3.1). Catalysed by phosphoribosylformylglycinamidine cyclo-ligase: LH23_22985.
6. Aminoimidazole ribotide <=> 5-Carboxyamino-1-(5-phospho-D-ribosyl)imidazole. ATP + Aminoimidazole ribotide + HCO3- <=> ADP + Orthophosphate + 5-Carboxyamino-1-(5-phospho-D-ribosyl)imidazole (R07404, EC 6.3.4.18). Catalysed by 5-(carboxyamino)imidazole ribonucleotide synthase: LH23_22575.
7. 5-Carboxyamino-1-(5-phospho-D-ribosyl)imidazole <=> 1-(5-Phospho-D-ribosyl)-5-amino-4-imidazolecarboxylate (R07405, EC 5.4.99.18). Catalysed by 5-(carboxyamino)imidazole ribonucleotide mutase: purE (LH23_22570).
8. 1-(5-Phospho-D-ribosyl)-5-amino-4-imidazolecarboxylate <=> 1-(5'-Phosphoribosyl)-5-amino-4-(N-succinocarboxamide)-imidazole. ATP + 1-(5-Phospho-D-ribosyl)-5-amino-4-imidazolecarboxylate + L-Aspartate <=> ADP + Orthophosphate + 1-(5'-Phosphoribosyl)-5-amino-4-(N-succinocarboxamide)-imidazole (R04591, EC 6.3.2.6). Catalysed by phosphoribosylaminoimidazole-succinocarboxamide synthase: LH23_22480.
9. 1-(5'-Phosphoribosyl)-5-amino-4-(N-succinocarboxamide)-imidazole <=> 1-(5'-Phosphoribosyl)-5-amino-4-imidazolecarboxamide. 1-(5'-Phosphoribosyl)-5-amino-4-(N-succinocarboxamide)-imidazole <=> Fumarate + 1-(5'-Phosphoribosyl)-5-amino-4-imidazolecarboxamide (R04559, EC 4.3.2.2). Catalysed by adenylosuccinate lyase: LH23_13975.
10. 1-(5'-Phosphoribosyl)-5-amino-4-imidazolecarboxamide <=> 1-(5'-Phosphoribosyl)-5-formamido-4-imidazolecarboxamide. 10-Formyltetrahydrofolate + 1-(5'-Phosphoribosyl)-5-amino-4-imidazolecarboxamide <=> Tetrahydrofolate + 1-(5'-Phosphoribosyl)-5-formamido-4-imidazolecarboxamide (R04560, EC 2.1.2.3). Catalysed by phosphoribosylaminoimidazolecarboxamide formyltransferase / IMP cyclohydrolase: purH (LH23_06505).
11. 1-(5'-Phosphoribosyl)-5-formamido-4-imidazolecarboxamide <=> IMP. IMP + H2O <=> 1-(5'-Phosphoribosyl)-5-formamido-4-imidazolecarboxamide (R01127, EC 3.5.4.10). Catalysed by phosphoribosylaminoimidazolecarboxamide formyltransferase / IMP cyclohydrolase: purH.

Pentose phosphate pathway (Pentose phosphate cycle) (module M00004, complete in this genome)
1. beta-D-Glucose 6-phosphate <=> D-Glucono-1,5-lactone 6-phosphate. beta-D-Glucose 6-phosphate + NADP+ <=> D-Glucono-1,5-lactone 6-phosphate + NADPH + H+ (R02736, EC 1.1.1.363, 1.1.1.49). Catalysed by glucose-6-phosphate 1-dehydrogenase: LH23_19295. Alternatively: beta-D-Glucose 6-phosphate + NAD+ <=> D-Glucono-1,5-lactone 6-phosphate + NADH + H+ (R10907, EC 1.1.1.363). Catalysed by glucose-6-phosphate 1-dehydrogenase: LH23_19295.
